phaeogem Ectocarpus sp3 FEMALE: ubiquinol-8 biosynthesis (eukaryotic)
Organism: Ectocarpus
3 reactions and 7 genes.

- S-adenosyl-L-methionine + 2-methoxy-6-all trans-octaprenyl-1,4-benzoquinol → H+ + S-adenosyl-L-homocysteine + 6-methoxy-3-methyl-2-all-trans-octaprenyl-1,4-benzoquinol in the cytosol. 2-Octaprenyl-6-methoxy-benzoquinol methylase, encoded by Ecto_sp3_F_contig4155_11057_1 and Ecto_sp3_F_contig491_12344_1.
- all-trans-octaprenyl diphosphate + 4-Hydroxybenzoate → 4-hydroxy-3-octaprenylbenzoate + diphosphate in the cytosol. Hydroxybenzoate octaprenyltransferase, encoded by (Ecto_sp3_F_contig6048_14020_1 and Ecto_sp3_F_contig25865_7774_1) or (Ecto_sp3_F_contig1375_2777_1) or (Ecto_sp3_F_contig2173_6544_1) or (Ecto_sp3_F_contig25865_7774_1) or (Ecto_sp3_F_contig6048_14020_1).
- S-adenosyl-L-methionine + 3,4-dihydroxy-5-all-trans-octaprenylbenzoate → H+ + 3-methoxy-4-hydroxy-5-all-trans-octaprenylbenzoate + S-adenosyl-L-homocysteine in the cytosol. octaprenyldihydroxybenzoate methyltransferase, encoded by predicted_C_okamuranus_08294_vs_Ecto-sp3_F_contig5810.